One subsystem of 1206743.4 (emmamglass/ProbioticsAndWomensHealth), a genome-scale metabolic model of Nocardia veterana NBRC 100344: 14 reactions and 19 genes.
The model file names no subsystems; reactions are grouped by the subsystem or pathway that their identifiers have in BiGG, VMH, KEGG or MetaCyc, so a group may be only a fragment of its pathway.
Identifiers like nno:NONO_c48820 are KEGG genes, often of other species, which seem to stand in for this genome's matching genes.

reaction | equation | compartment | EC | gene rule | PMID
CTP:D-Tagatose 6-phosphate 1-phosphotransferase | D-Tagatose 6-phosphate + CTP <-> D-Tagatose 1,6-biphosphate + H+ + CDP | cytosol | 2.7.1.11 | nno:NONO_c48820 | -
ITP:D-Tagatose 6-phosphate 1-phosphotransferase | ITP + D-Tagatose 6-phosphate <-> H+ + IDP + D-Tagatose 1,6-biphosphate | cytosol | 2.7.1.11 | nno:NONO_c48820 | -
UTP:D-Tagatose 6-phosphate 1-phosphotransferase | UTP + D-Tagatose 6-phosphate <-> UDP + H+ + D-Tagatose 1,6-biphosphate | cytosol | 2.7.1.11 | nno:NONO_c48820 | -
ATP:D-tagatose-6-phosphate 1-phosphotransferase | ATP + D-Tagatose 6-phosphate <-> ADP + H+ + D-Tagatose 1,6-biphosphate | cytosol | 2.7.1.11, 2.7.1.144, 2.7.1.56 | nno:NONO_c48820 or nno:NONO_c57290 | -
Sucrose Alpha-Glucohydrolase | Sucrose + H2O <-> D-Fructose + ALPHA-D-GLUCOSE | cytosol | 3.2.1.10, 3.2.1.20, 3.2.1.26 | dco:SAMEA4475696_1400 or nno:NONO_c61230 or mil:ML5_4286 | -
Stachyose Fructohydrolase | Stachyose + H2O <-> Manninotriose + D-Fructose | cytosol | 3.2.1.26 | mil:ML5_4286 | -
Raffinose Fructohydrolase | Melitose + H2O <-> Melibiose + D-Fructose | cytosol | 3.2.1.26 | mil:ML5_4286 | -
4-epimerase | UDP-glucose <-> UDP-galactose | cytosol | 5.1.3.2 | nno:NONO_c53420 or ncy:NOCYR_3089 or brq:CIT40_21990 or kfl:Kfla_2495 or nfa:NFA_20820 or psee:FRP1_28495 or bsol:FSW04_18620 or nno:NONO_c70350 or brc:BCCGELA001_25560 | -
UDP-D-galactopyranose furanomutase | UDP-galactose <-> UDP-D-galacto-1,4-furanose | cytosol | 5.4.99.9 | nno:NONO_c01380 | -
UDPglucose:alpha-D-galactose-1-phosphate uridylyltransferase | D-Galactose 1-phosphate + UDP-glucose <-> UDP-galactose + Glucose-1-phosphate | cytosol | 2.7.7.12 | nno:NONO_c19480 | -
Galactitol:NAD+ 2-oxidoreductase | Dulcose + NAD <-> D-Tagatose + NADH + H+ | cytosol | 1.1.1.16 | malu:KU6B_04600 | -
D-Galactose:NAD+ 1-oxidoreductase | alpha-D-Galactose + NAD <-> D-Galactono-1,5-lactone + NADH + H+ | cytosol | 1.1.1.121 | mse:Msed_1301 | -
D-Galactose:NADP+ 1-oxidoreductase | NADP + alpha-D-Galactose <-> NADPH + H+ + D-Galactono-1,5-lactone | cytosol | 1.1.1.120 | mse:Msed_1301 | -
ATP:D-galactose 1-phosphotransferase | Galactose + ATP <-> ADP + H+ + D-Galactose 1-phosphate | cytosol | 2.7.1.6 | nno:NONO_c19470 | -

Genes: nno:NONO_c48820, nno:NONO_c57290, dco:SAMEA4475696_1400, nno:NONO_c61230, mil:ML5_4286, nno:NONO_c53420, ncy:NOCYR_3089, brq:CIT40_21990, kfl:Kfla_2495, nfa:NFA_20820, psee:FRP1_28495, bsol:FSW04_18620, nno:NONO_c70350, brc:BCCGELA001_25560, malu:KU6B_04600, mse:Msed_1301, nno:NONO_c01380, nno:NONO_c19480, nno:NONO_c19470

Subsystem: Galactose metabolism